cholesterol degradation to androstenedione I (cholesterol oxidase) in an organism or community that the file does not name
Subsystem of SRR22360824_bin.10 (ParkinsonLab/Chicken_microbiome), a genome-scale metabolic model of an organism or community that the file does not name. It holds 38 reactions and 6 genes.

1. Succinyl-CoA:acetyl-CoA C-acyltransferase, EC 2.3.1.9, 2.3.1.16
   CoA + 3-Oxoadipyl-CoA → Acetyl-CoA + Succinyl-CoA  (cytosol)
   Genes: k141_117222_11091_12248 or k141_52330_4330_3146 or k141_52330_5546_4359 or k141_97596_1155_2339

2. acetyl-CoA:propanoyl-CoA 2-C-acetyltransferase, EC 2.3.1.9, 2.3.1.16
   Acetyl-CoA + Propionyl-CoA ⇌ CoA + 2-Methylacetoacetyl-CoA  (cytosol)
   Genes: k141_117222_11091_12248 or k141_52330_5549_4359 or k141_52330_4330_3146 or k141_97596_1155_2339

3. butanoyl-CoA:acetyl-CoA C-butanoyltransferase, EC 2.3.1.9, 2.3.1.16
   Acetyl-CoA + Butyryl-CoA ⇌ CoA + 3-Oxohexanoyl-CoA  (cytosol)
   Genes: k141_117222_11094_12245 or k141_52330_5549_4359 or k141_52330_4330_3146 or k141_97596_1155_2339

4. (S)-Hydroxyhexanoyl-CoA:NAD+ oxidoreductase, EC 1.1.1.35
   NAD + (S)-Hydroxyhexanoyl-CoA ⇌ H+ + NADH + 3-Oxohexanoyl-CoA  (cytosol)

5. Octanoyl-CoA:acetyl-CoA C-acyltransferase, EC 2.3.1.9, 2.3.1.16
   Acetyl-CoA + Octanoyl-CoA ⇌ CoA + 3-Oxodecanoyl-CoA  (cytosol)
   Genes: k141_117222_11091_12248 or k141_52330_5549_4359 or k141_52330_4330_3146 or k141_97596_1155_2339

6. (S)-Hydroxydecanoyl-CoA:NAD+ oxidoreductase, EC 1.1.1.35
   NAD + (S)-Hydroxydecanoyl-CoA ⇌ H+ + NADH + 3-Oxodecanoyl-CoA  (cytosol)

7. myristoyl-CoA:acetylCoA C-myristoyltransferase, EC 2.3.1.9, 2.3.1.16
   Acetyl-CoA + Myristoyl-CoA ⇌ CoA + 3-Oxopalmitoyl-CoA  (cytosol)
   Genes: k141_117222_11091_12248 or k141_52330_5549_4359 or k141_52330_4330_3146 or k141_97596_1155_2339

8. (S)-3-Hydroxyhexadecanoyl-CoA:NAD+ oxidoreductase, EC 1.1.1.35
   NAD + (S)-3-Hydroxyhexadecanoyl-CoA ⇌ H+ + NADH + 3-Oxopalmitoyl-CoA  (cytosol)

9. Decanoyl-CoA:acetyl-CoA C-acyltransferase, EC 2.3.1.9, 2.3.1.16
   Acetyl-CoA + Decanoyl-CoA ⇌ CoA + 3-Oxododecanoyl-CoA  (cytosol)
   Genes: k141_117222_11091_12248 or k141_52330_5549_4359 or k141_52330_4330_3146 or k141_97596_1155_2339

10. (S)-3-Hydroxydodecanoyl-CoA:NAD+ oxidoreductase, EC 1.1.1.35
   NAD + (S)-3-Hydroxydodecanoyl-CoA ⇌ H+ + NADH + 3-Oxododecanoyl-CoA  (cytosol)

11. Hexanoyl-CoA:acetyl-CoA C-acyltransferase, EC 2.3.1.9, 2.3.1.16
   Acetyl-CoA + Hexanoyl-CoA ⇌ CoA + 3-Oxooctanoyl-CoA  (cytosol)
   Genes: k141_117222_11091_12248 or k141_52330_5549_4359 or k141_52330_4330_3146 or k141_97596_1155_2339

12. (S)-Hydroxyoctanoyl-CoA:NAD+ oxidoreductase, EC 1.1.1.35
   NAD + (S)-Hydroxyoctanoyl-CoA ⇌ H+ + NADH + 3-Oxooctanoyl-CoA  (cytosol)

13. rxn03796, EC 2.3.1.9, 2.3.1.16
   CoA + Benzoyl acetyl-CoA ⇌ H+ + Acetyl-CoA + Benzoyl-CoA  (cytosol)
   Genes: k141_117222_11091_12248 or k141_52330_5549_4359 or k141_52330_4330_3146 or k141_97596_1155_2339

14. Acyl-CoA:acetyl-CoA C-acyltransferase, EC 2.3.1.9, 2.3.1.16
   Acetyl-CoA + Acyl-CoA ⇌ CoA + 3-Oxoacyl-CoA  (cytosol)
   Genes: k141_117222_11091_12248 or k141_52330_5549_4359 or k141_52330_4330_3146 or k141_97596_1155_2339

15. (3S)-3-Hydroxyacyl-CoA:NAD+ oxidoreductase, EC 1.1.1.35
   NAD + (S)-3-Hydroxyacyl-CoA ⇌ H+ + NADH + 3-Oxoacyl-CoA  (cytosol)

16. Lauroyl-CoA:acetyl-CoA C-acyltransferase, EC 2.3.1.9, 2.3.1.16
   Acetyl-CoA + Lauroyl-CoA ⇌ CoA + 3-Oxotetradecanoyl-CoA  (cytosol)
   Genes: k141_117222_11091_12248 or k141_52330_5549_4359 or k141_52330_4330_3146 or k141_97596_1155_2339

17. (S)-3-Hydroxytetradecanoyl-CoA:NAD+ oxidoreductase, EC 1.1.1.35
   H+ + NADH + 3-Oxotetradecanoyl-CoA → NAD + (S)-3-Hydroxytetradecanoyl-CoA  (cytosol)

18. rxn07681, EC 2.3.1.9, 2.3.1.16
   Acetyl-CoA + OPC6-CoA ⇌ CoA + 3-Oxo-OPC8-CoA  (cytosol)
   Genes: k141_117222_11091_12248 or k141_52330_5549_4359 or k141_52330_4330_3146 or k141_97596_1155_2339

19. rxn07680, EC 1.1.1.35
   NAD + 3-Hydroxy-OPC8-CoA ⇌ H+ + NADH + 3-Oxo-OPC8-CoA  (cytosol)

20. rxn07685, EC 2.3.1.9, 2.3.1.16
   Acetyl-CoA + OPC4-CoA ⇌ CoA + 3-Oxo-OPC6-CoA  (cytosol)
   Genes: k141_117222_11091_12248 or k141_52330_5549_4359 or k141_52330_4330_3146 or k141_97596_1155_2339

21. rxn07684, EC 1.1.1.35
   NAD + 3-Hydroxy-OPC6-CoA ⇌ H+ + NADH + 3-Oxo-OPC6-CoA  (cytosol)

22. rxn07689, EC 2.3.1.9, 2.3.1.16
   Acetyl-CoA + (+)-7-Isojasmonic acid CoA ⇌ CoA + 3-Oxo-OPC4-CoA  (cytosol)
   Genes: k141_117222_11091_12248 or k141_52330_5549_4359 or k141_52330_4330_3146 or k141_97596_1155_2339

23. rxn07688, EC 1.1.1.35
   NAD + 3-Hydroxy-OPC4-CoA ⇌ H+ + NADH + 3-Oxo-OPC4-CoA  (cytosol)

24. rxn07727, EC 2.3.1.9, 2.3.1.16
   Acetyl-CoA + (4Z,7Z,10Z,13Z,16Z,19Z)-Docosahexaenoyl-CoA ⇌ CoA + (6Z,9Z,12Z,15Z,18Z,21Z)-3-Oxotetracosahexa-6,9,12,15,18,21-enoyl-CoA  (cytosol)
   Genes: k141_117222_11091_12248 or k141_52330_5549_4359 or k141_52330_4330_3146 or k141_97596_1155_2339

25. rxn07743, EC 2.3.1.9, 2.3.1.16
   Acetyl-CoA + (4Z,7Z,10Z,13Z,16Z)-Docosapentaenoyl-CoA ⇌ CoA + (6Z,9Z,12Z,15Z,18Z)-3-Oxotetracosapenta-6,9,12,15,18-enoyl-CoA  (cytosol)
   Genes: k141_117222_11091_12248 or k141_52330_5549_4359 or k141_52330_4330_3146 or k141_97596_1155_2339

26. 7-methyl-3-oxo-6-octenoyl-CoA:acetyl-CoA C-acyltransferase, EC 2.3.1.9, 2.3.1.16
   CoA + 7-Methyl-3-oxo-6-octenoyl-CoA ⇌ Acetyl-CoA + 5-Methylhex-4-enoyl-CoA  (cytosol)
   Genes: k141_117222_11091_12248 or k141_52330_5549_4359 or k141_52330_4330_3146 or k141_97596_1155_2339

27. 3-methylcrotonyl-CoA:acetyl-CoA C-acyltransferase, EC 2.3.1.9, 2.3.1.16
   CoA + 5-Methyl-3-oxo-4-hexenoyl-CoA ⇌ H+ + Acetyl-CoA + Dimethylacryloyl-CoA  (cytosol)
   Genes: k141_117222_11091_12248 or k141_52330_5549_4359 or k141_52330_4330_3146 or k141_97596_1155_2339

28. (S)-3-Hydroxybutanoyl-CoA:NAD+ oxidoreductase, EC 1.1.1.35
   NAD + (S)-3-Hydroxybutyryl-CoA ⇌ H+ + NADH + Acetoacetyl-CoA  (cytosol)

29. 3alpha,7alpha,24-trihydroxy-5beta-cholestanoyl-CoA:NAD+ oxidoreductase, EC 1.1.1.35
   NAD + 3alpha,7alpha,24-Trihydroxy-5beta-cholestanoyl-CoA ⇌ H+ + NADH + 3alpha,7alpha-Dihydroxy-5beta-24-oxocholestanoyl-CoA  (cytosol)

30. acetyl-CoA C-acyltransferase, putative / 3-ketoacyl-CoA thiolase, putative, EC 2.3.1.9, 2.3.1.16
   CoA + 3alpha,7alpha-Dihydroxy-5beta-24-oxocholestanoyl-CoA → Propionyl-CoA + Chenodeoxyglycocholoyl-CoA  (cytosol)
   Genes: k141_117222_11091_12248 or k141_52330_5549_4359 or k141_52330_4330_3146 or k141_97596_1155_2339

31. 3alpha,7alpha,12alpha,24-tetrahydroxy-5beta-cholestanoyl-CoA:NAD+ oxidoreductase, EC 1.1.1.35
   NAD + 3alpha,7alpha,12alpha,24-Tetrahydroxy-5beta-cholestanoyl-CoA ⇌ H+ + NADH + 3alpha,7alpha,12alpha-Trihydroxy-5beta-24-oxocholestanoyl-CoA  (cytosol)

32. 3alpha,7alpha,12alpha,24-tetrahydroxy-5beta-cholestanoyl-CoA:NAD+ oxidoreductase, EC 1.1.1.35
   NAD + (24R,25R)-3alpha,7alpha,12alpha,24-Tetrahydroxy-5beta-cholestan-26- oyl-CoA ⇌ H+ + NADH + 3alpha,7alpha,12alpha-Trihydroxy-5beta-24-oxocholestanoyl-CoA  (cytosol)

33. (3S)-3-Hydroxyacyl-CoA:NAD+ oxidoreductase, EC 1.1.1.35
   NAD + (Hydroxymethylphenyl)succinyl-CoA ⇌ H+ + NADH + Benzoylsuccinyl-CoA  (cytosol)

34. (S)-3-hydroxyacyl-CoA:NAD+ oxidoreductase, EC 1.1.1.35
   H+ + NADH + 3-Oxoadipyl-CoA → NAD + (3S)-3-Hydroxyadipyl-CoA  (cytosol)

35. 3-hydroxy-5-methylhex-4-enoyl-CoA:NAD+ oxidoreductase, EC 1.1.1.35
   NAD + 3-Hydroxy-5-methylhex-4-enoyl-CoA ⇌ H+ + NADH + 5-Methyl-3-oxo-4-hexenoyl-CoA  (cytosol)

36. 3-hydroxyacyl-CoA dehydrogenase (3-oxooctadecanoyl-CoA), EC 1.1.1.35
   NAD + (S)-3-Hydroxyoctadecanoyl-CoA → H+ + NADH + 3-Oxostearoyl-CoA  (cytosol)

37. 3-ketoacyl-CoA thiolase, EC 2.3.1.9, 2.3.1.16
   CoA + 3-Oxostearoyl-CoA → H+ + Acetyl-CoA + Palmitoyl-CoA  (cytosol)
   Genes: k141_117222_11091_12248 or k141_52330_5549_4359 or k141_52330_4330_3146 or k141_97596_1155_2339

38. 3-Hydroxy-2-methylpropanoate:NAD+ oxidoreductase, EC 1.1.1.35
   NAD + (2R)-3-hydroxy-2-methylpropanoate ⇌ H+ + NADH + (2S)-2-methyl-3-oxopropanoate  (cytosol)